One subsystem of 162156.0 (lanl/friendlyNets), a genome-scale metabolic model of uncultured Bacteroides sp.: 6 reactions and 5 genes.
The model file names no subsystems; reactions are grouped by the subsystem or pathway that their identifiers have in BiGG, VMH, KEGG or MetaCyc, so a group may be only a fragment of its pathway.

1. Propanoyl-CoA:carbon-dioxide ligase (ADP-forming), EC 6.4.1.3
   Propionyl-CoA + ATP + H2CO3 -> D-methylmalonyl-CoA + ADP + Phosphate + H+  (cytosol)
   Genes: SCJ82357.1

2. Methylmalonyl-CoA epimerase, EC 5.1.99.1
   L-methylmalonyl-CoA <-> D-methylmalonyl-CoA  (cytosol)
   Genes: SCJ00164.1

3. L-Isoleucine:2-oxoglutarate aminotransferase, EC 2.6.1.42
   L-Isoleucine + 2-Oxoglutarate <-> 3MOP + L-Glutamate  (cytosol)
   Genes: SCI66344.1

4. L-Valine:2-oxoglutarate aminotransferase, EC 2.6.1.42, 2.6.1.6
   L-Valine + 2-Oxoglutarate <-> L-Glutamate + 3-Methyl-2-oxobutanoate  (cytosol)
   Genes: SCI66344.1

5. L-Leucine:2-oxoglutarate aminotransferase, EC 2.6.1.42, 2.6.1.6, 2.6.1.67
   2-Oxoglutarate + L-Leucine <-> 4MOP + L-Glutamate  (cytosol)
   Genes: SCI66344.1

6. (R)-Methylmalonyl-CoA CoA-carbonylmutase, EC 5.4.99.2
   L-methylmalonyl-CoA <-> Succinyl-CoA  (cytosol)
   Genes: SCJ84758.1 or SCJ84767.1

Subsystem: Valine, leucine and isoleucine degradation